One subsystem of output_orthofinder_from_IAI1 (PaulineGHG/aucomana), a genome-scale metabolic model of an organism or community that the file does not name: 4 reactions and 4 genes.

- UDP-2-acetamido-2,3-dideoxy-3-{[(3R)-3-hydroxyhexadecanoyl]amino}-α-D-glucopyranose + H2O → UDP-3-N-[(3R)-3-hydroxyhexanoyl]-α-3-amino-3-deoxy-D-glucosamine + acetate in the cytosol. UDP-3-O-acyl N-acetylglucosamine deacetylase, encoded by c0114.
- a (3R)-3-hydroxydodecanoyl-[acp] + UDP-3-N-[(3R)-3-hydroxyhexanoyl]-α-3-amino-3-deoxy-D-glucosamine → UDP-2-N-[(3R)-3-hydroxydodecanoyl]-3-N-[(3R)-3-hydroxyhexanoyl]-α-3-amino-3-deoxy-D-glucosamine + a soluble [acyl-carrier protein] + H+ in the cytosol. UDP-3-O-(3-hydroxymyristoyl)-glucosamine N-acyltransferase, encoded by c0216.
- UDP-2-N-[(3R)-3-hydroxydodecanoyl]-3-N-[(3R)-3-hydroxyhexanoyl]-α-3-amino-3-deoxy-D-glucosamine + H2O → lipid X (Brucella) + UMP + 2 H+ in the cytosol. UDP-2,3-diacylglucosamine pyrophosphatase, encoded by c0639.
- lipid X (Brucella) + UDP-2-N-[(3R)-3-hydroxydodecanoyl]-3-N-[(3R)-3-hydroxyhexanoyl]-α-3-amino-3-deoxy-D-glucosamine → dephospho-lipid IVA (Brucella) + UDP + H+ in the cytosol. tetraacyldisaccharide-1-P synthase, encoded by c0219.

Subsystem: lipid IVA biosynthesis (2,3-diamino-2,3-dideoxy-D-glucopyranose-containing)